SRR9220362.asm1 (Gibbons-Lab/2021_microbiome_course_data): Thiamine metabolism
Organism: an organism or community that the file does not name
5 reactions and 4 genes.
The model file names no subsystems; reactions are grouped by the subsystem or pathway that their identifiers have in BiGG, VMH, KEGG or MetaCyc, so a group may be only a fragment of its pathway.

1. 4 amino 5 hydroxymethyl 2 methylpyrimidine synthetase
   5-amino-1-(5-phospho-D-ribosyl)imidazole + 2 H+ => 4-Amino-5-hydroxymethyl-2-methylpyrimidine + Glycolaldehyde + Phosphate  (cytosol)
   Genes: k141_5_339

2. Thiamin phosphatase, EC 3.1.3.2
   H2O + Thiamin monophosphate => Phosphate + Thiamin  (cytosol)

3. Thiamine diphosphokinase, EC 2.7.6.2
   ATP + Thiamin => AMP + H+ + Thiamine diphosphate  (cytosol)
   Genes: k141_8_105

4. Thiaminase, EC 3.5.99.2
   H2O + Thiamin => 4-Amino-5-hydroxymethyl-2-methylpyrimidine + 4-Methyl-5-(2-hydroxyethyl)-thiazole + H+  (cytosol)
   Genes: k141_5_548

5. Thiazole synthesis from xylulose
   L-Cysteine + 1-deoxy-D-xylulose + Oxidized ferredoxin + L-Tyrosine => 4-Hydroxy-benzyl alcohol + 4-Methyl-5-(2-hydroxyethyl)-thiazole + CO2 + Reduced ferredoxin + H2O + 2 H+ + Ammonium + Pyruvate  (cytosol)
   Genes: k141_16_58

Genes: k141_5_339, k141_16_58, k141_8_105, k141_5_548